Homologous recombination - Campylobacter jejuni subsp. jejuni S3
KEGG pathway cjs03440
Organism: Campylobacter jejuni subsp. jejuni S3 (Prokaryotes > Bacteria > Campylobacterota > Campylobacter)
Projected from a reference pathway through KEGG orthologs, so not all of it need apply to this organism.
Class: Genetic Information Processing > Replication and repair

[Genes]
  recJ (CJS3_0028): Single-stranded-DNA-specific exonuclease recJ [K07462; EC 3.1.-.-]
  ssb (CJS3_1118): Single-stranded DNA-binding protein [K03111]
  CJS3_pTet0028: single-strand binding protein family [K03111]
  recR (CJS3_1308): Recombination protein RecR [K06187]
  recA (CJS3_1755): RecA protein [K03553]
  ruvA (CJS3_0847): Holliday junction DNA helicase RuvA [K03550]
  ruvB (CJS3_1460): Holliday junction DNA helicase RuvB [K03551; EC 5.6.2.4]
  ruvC (CJS3_1807): Crossover junction endodeoxyribonuclease RuvC [K01159; EC 3.1.21.10]
  recG (CJS3_0456): ATP-dependent DNA helicase RecG [K03655; EC 5.6.2.4]
  dnaE (CJS3_0769): DNA polymerase III alpha subunit [K02337; EC 2.7.7.7]
  dnaN (CJS3_0002): DNA polymerase III beta subunit [K02338; EC 2.7.7.7]
  dnaX (CJS3_1199): DNA polymerase III subunits gamma/tau [K02343; EC 2.7.7.7]
  CJS3_0620: hypothetical protein [K02340; EC 2.7.7.7]
  CJS3_0574: DNA poymerase III subunit delta' [K02341; EC 2.7.7.7]
  CJS3_0444: Exonuclease, possibly dna polymerase III epsilon subunit [K02342; EC 2.7.7.7]
  CJS3_1349: Exonuclease, possibly dna polymerase III epsilon subunit [K02342; EC 2.7.7.7]
  priA (CJS3_0679): primosome assembly protein PriA [K04066; EC 5.6.2.4]
